AGORA2 Neisseria mucosa ATCC 25996: Tyrosine metabolism
Organism: Neisseria mucosa ATCC 25996
5 reactions and 8 genes.
Reactions are grouped by the subsystem they have in other AGORA2 strains.

- 3,4-Dihydroxymandelaldehyde + H+ + NADH ⇌ 3,4-Dihydroxyphenylethyleneglycol + NAD+ in the cytoplasm. 3, 4-Dihydroxyphenylethyleneglycol:NAD+ Oxidoreductase (EC 1.1.1.1), encoded by g.2185.peg.2349 or g.2185.peg.1405 or g.2185.peg.1934.
- L-Arogenate + NAD+ ⇌ CO2 + NADH + L-tyrosine in the cytoplasm. Arogenate dehydrogenase (NAD+) (EC 1.3.1.43), encoded by 546266.6.662_23.peg.
- 2-Oxoglutarate + L-tyrosine ⇌ 3-(4-hydroxyphenyl)pyruvate + L-glutamate in the cytoplasm. Tyrosine Transaminase (EC 2.6.1.1, 2.6.1.5, 2.6.1.57, 2.6.1.9), encoded by 546266.6.1794_16.peg or 546266.6.2000_21.peg or 546266.6.2404_20.peg.
- NAD+ + Prephenate → 3-(4-hydroxyphenyl)pyruvate + CO2 + NADH in the cytoplasm. prephenate dehydrogenase (EC 1.3.1.12), encoded by 546266.6.662_23.peg.
- NADP+ + Prephenate → 3-(4-hydroxyphenyl)pyruvate + CO2 + NADPH in the cytoplasm. PrephenateNADP+ oxidoreductase(decarboxylating) (EC 1.3.1.13), encoded by g.2185.peg.2018.